742767.3 (emmamglass/ProbioticsAndWomensHealth): Nitrotoluene degradation
Organism: Dysgonomonas mossii DSM 22836
3 reactions and 2 genes.
The model file names no subsystems; reactions are grouped by the subsystem or pathway that their identifiers have in BiGG, VMH, KEGG or MetaCyc, so a group may be only a fragment of its pathway.
Gene identifiers with a prefix, such as dys:G7050_14460, appear to be sequence matches in KEGG and can belong to other species.

1. rxn07804, EC 1.-.-.-
   Trinitrotoluene + 2 NADPH + 2 H+ <=> 4-Hydroxylamino-2,6-dinitrotoluene + H2O + 2 NADP  (cytosol)
   Genes: dys:G7050_14460 or dys:G7050_14755

2. rxn07807, EC 1.-.-.-
   2 NADH + 2 H+ + Trinitrotoluene <=> H2O + 2 NAD + 4-Hydroxylamino-2,6-dinitrotoluene  (cytosol)
   Genes: dys:G7050_14460 or dys:G7050_14755

3. rxn07832, EC 1.-.-.-
   2 NADH + 2 H+ + Trinitrotoluene <=> 2-Hydroxylamino-4,6-dinitrotoluene + H2O + 2 NAD  (cytosol)
   Genes: dys:G7050_14460 or dys:G7050_14755